Pathway: Terpenoid backbone biosynthesis - Cobetia sp. D5
KEGG pathway cobd00900
Organism: Cobetia sp. D5 (Prokaryotes > Bacteria > other Gammaproteobacteria > Cobetia)
The steps and any description are KEGG's general ones. This genome's genes are matched to them by orthology.
Only part of this genome's gene assignments is listed here.
Class: Metabolism > Metabolism of terpenoids and polyketides

Terpenoids, also known as isoprenoids, are a large class of natural products consisting of isoprene (C5) units. There are two biosynthetic pathways, the mevalonate pathway and the non-mevalonate pathway or the MEP/DOXP pathway, for the terpenoid building blocks: isopentenyl diphosphate (IPP) and dimethylallyl diphosphate (DMAPP). The action of prenyltransferases then generates higher-order building blocks: geranyl diphosphate (GPP), farsenyl diphosphate (FPP), and geranylgeranyl diphosphate (GGPP), which are the precursors of monoterpenoids (C10), sesquiterpenoids (C15), and diterpenoids (C20), respectively. Condensation of these building blocks gives rise to the precursors of sterols (C30) and carotenoids (C40). The MEP/DOXP pathway is absent in higher animals and fungi, but in green plants the MEP/DOXP and mevalonate pathways co-exist in separate cellular compartments. The MEP/DOXP pathway, operating in the plastids, is responsible for the formation of essential oil monoterpenes and linalyl acetate, some sesquiterpenes, diterpenes, and carotenoids and phytol. The mevalonate pathway, operating in the cytosol, gives rise to triterpenes, sterols, and most sesquiterpenes.

C5 isoprenoid biosynthesis, non-mevalonate pathway (module M00096, partly present):
(1) D-Glyceraldehyde 3-phosphate + Pyruvate <=> 1-Deoxy-D-xylulose 5-phosphate. Pyruvate + D-Glyceraldehyde 3-phosphate <=> 1-Deoxy-D-xylulose 5-phosphate + CO2 (R05636, EC 2.2.1.7). Catalysed by 1-deoxy-D-xylulose-5-phosphate synthase: dxs (U0O11_00245).
(2) 1-Deoxy-D-xylulose 5-phosphate => 2-C-Methyl-D-erythritol 4-phosphate. 2-C-Methyl-D-erythritol 4-phosphate + NADP+ <=> 1-Deoxy-D-xylulose 5-phosphate + NADPH + H+ (R05688, EC 1.1.1.267). Catalysed by 1-deoxy-D-xylulose-5-phosphate reductoisomerase: ispC (U0O11_15750).
(3) 2-C-Methyl-D-erythritol 4-phosphate => 4-(Cytidine 5'-diphospho)-2-C-methyl-D-erythritol. Reaction R05633.
(4) 4-(Cytidine 5'-diphospho)-2-C-methyl-D-erythritol => 2-Phospho-4-(cytidine 5'-diphospho)-2-C-methyl-D-erythritol. 4-(Cytidine 5'-diphospho)-2-C-methyl-D-erythritol + ATP <=> 2-Phospho-4-(cytidine 5'-diphospho)-2-C-methyl-D-erythritol + ADP (R05634, EC 2.7.1.148). Catalysed by 4-diphosphocytidyl-2-C-methyl-D-erythritol kinase: ispE (U0O11_03220).
(5) 2-Phospho-4-(cytidine 5'-diphospho)-2-C-methyl-D-erythritol => 2-C-Methyl-D-erythritol 2,4-cyclodiphosphate. 2-Phospho-4-(cytidine 5'-diphospho)-2-C-methyl-D-erythritol <=> 2-C-Methyl-D-erythritol 2,4-cyclodiphosphate + CMP (R05637, EC 4.6.1.12). Catalysed by 2-C-methyl-D-erythritol 2,4-cyclodiphosphate synthase: ispF (U0O11_13240).
(6) 2-C-Methyl-D-erythritol 2,4-cyclodiphosphate => 1-Hydroxy-2-methyl-2-butenyl 4-diphosphate. 2-C-Methyl-D-erythritol 2,4-cyclodiphosphate + 2 Reduced ferredoxin <=> 1-Hydroxy-2-methyl-2-butenyl 4-diphosphate + H2O + 2 Oxidized ferredoxin (R08689, EC 1.17.7.1). Catalysed by (E)-4-hydroxy-3-methylbut-2-enyl-diphosphate synthase: ispG (U0O11_14670). Alternatively: 1-Hydroxy-2-methyl-2-butenyl 4-diphosphate + H2O + Oxidized flavodoxin <=> 2-C-Methyl-D-erythritol 2,4-cyclodiphosphate + Reduced flavodoxin (R10859, EC 1.17.7.3). Catalysed by (E)-4-hydroxy-3-methylbut-2-enyl-diphosphate synthase: ispG.
(7) 1-Hydroxy-2-methyl-2-butenyl 4-diphosphate => Isopentenyl diphosphate. 1-Hydroxy-2-methyl-2-butenyl 4-diphosphate + 2 Reduced ferredoxin + 2 H+ <=> Isopentenyl diphosphate + 2 Oxidized ferredoxin + H2O (R05884, EC 1.17.7.4). Catalysed by 4-hydroxy-3-methylbut-2-en-1-yl diphosphate reductase: ispH (U0O11_16455).
(8) Isopentenyl diphosphate <=> Dimethylallyl diphosphate. Reaction R01123.

Further reactions:
- 1-Hydroxy-2-methyl-2-butenyl 4-diphosphate => Dimethylallyl diphosphate. Dimethylallyl diphosphate + 2 Oxidized ferredoxin + H2O <=> 1-Hydroxy-2-methyl-2-butenyl 4-diphosphate + 2 Reduced ferredoxin + 2 H+ (R08210, EC 1.17.7.4). Catalysed by 4-hydroxy-3-methylbut-2-en-1-yl diphosphate reductase: ispH.
- trans,trans-Farnesyl diphosphate => di-trans,poly-cis-Undecaprenyl diphosphate. trans,trans-Farnesyl diphosphate + 8 Isopentenyl diphosphate <=> di-trans,poly-cis-Undecaprenyl diphosphate + 8 Diphosphate (R06447, EC 2.5.1.31). Catalysed by undecaprenyl diphosphate synthase: uppS (U0O11_15760).
- trans,trans-Farnesyl diphosphate => all-trans-Octaprenyl diphosphate. trans,trans-Farnesyl diphosphate + 5 Isopentenyl diphosphate <=> all-trans-Octaprenyl diphosphate + 5 Diphosphate (R09248, EC 2.5.1.90). Catalysed by octaprenyl-diphosphate synthase: ispB (U0O11_16510).
